Thiamine metabolism - Lysinibacillus sp. PLM2
KEGG pathway lyp00730
Organism: Lysinibacillus sp. PLM2 (Prokaryotes > Bacteria > Bacilli > Lysinibacillus)
Genes are placed on KEGG's reference pathway by orthology. The organism may not use every step.
Class: Metabolism > Metabolism of cofactors and vitamins

Reactions:
* Adenylyl-[sulfur-carrier protein] => Thiocarboxy-[sulfur-carrier protein]. [Enzyme]-S-sulfanylcysteine + Adenylyl-[sulfur-carrier protein] + Reduced acceptor <=> AMP + Thiocarboxy-[sulfur-carrier protein] + [Enzyme]-cysteine + Acceptor (R07461, EC 2.8.1.4). Catalysed by tRNA uracil 4-sulfurtransferase: thiI (MTP04_27350).
* Thiamin monophosphate => Thiamine. Thiamin monophosphate + H2O <=> Thiamine + Orthophosphate (R02135, EC 3.1.3.100). Catalysed by ribosome biogenesis GTPase / thiamine phosphate phosphatase: rsgA_1 (MTP04_12260), rsgA_2 (MTP04_26760).
* Thiamine => Thiamin diphosphate. ATP + Thiamine <=> AMP + Thiamin diphosphate (R00619, EC 2.7.6.2). Catalysed by thiamine pyrophosphokinase: thiN (MTP04_12280).
* Thiamin diphosphate => Thiamin monophosphate. Thiamin diphosphate + H2O <=> Thiamin monophosphate + Orthophosphate (R00615, EC 3.6.1.-). Catalysed by ribosome biogenesis GTPase / thiamine phosphate phosphatase: rsgA_1, rsgA_2.
* Thiamin diphosphate => Thiamin triphosphate. Thiamin diphosphate + ADP <=> Thiamin triphosphate + AMP (R11319, EC 2.7.4.3). Catalysed by adenylate kinase: adk (MTP04_37710).
* D-Glyceraldehyde 3-phosphate + Pyruvate => 1-Deoxy-D-xylulose 5-phosphate. Pyruvate + D-Glyceraldehyde 3-phosphate <=> 1-Deoxy-D-xylulose 5-phosphate + CO2 (R05636, EC 2.2.1.7). Catalysed by 1-deoxy-D-xylulose-5-phosphate synthase: dxs (MTP04_21870).
* [Enzyme]-cysteine + L-Cysteine => [Enzyme]-S-sulfanylcysteine. [Enzyme]-cysteine + L-Cysteine <=> [Enzyme]-S-sulfanylcysteine + L-Alanine (R07460, EC 2.8.1.7). Catalysed by cysteine desulfurase: MTP04_25270, MTP04_27360.
